One subsystem of Path2Models BMID000000142458, a genome-scale metabolic model of Propionibacterium acnes ATCC 11828: 10 reactions and 6 genes.
The model assigns no subsystems; reactions are grouped by the KEGG pathway of their KEGG reaction, so a group may be only a fragment of its pathway. Arrows are two-way because the pipeline did not curate directions.

reaction | equation | compartment | EC | gene rule | PMID
Phenethylamine:oxygen oxidoreductase (deaminating) | H2O + dioxygen + phenylethylamine ⇌ NH4(+) + hydrogen peroxide + phenylacetaldehyde | intracellular | 1.4.3.21, 1.4.3.22, 1.4.3.4, 1.4.3.6 | TIIST44_05945 | -
2-phenylacetamide amidohydrolase | H(+) + H2O + 2-phenylacetamide ⇌ H(+) + NH4(+) + phenylacetate | intracellular | 3.5.1.4 | TIIST44_03045 | -
L-phenylalanine:NAD+ oxidoreductase (deaminating) | H2O + NAD(+) + L-phenylalanine ⇌ H(+) + NADH(2-) + NH4(+) + keto-phenylpyruvate | intracellular | 1.4.1.20, 1.4.1.9 | TIIST44_08870 | -
trans-cinnamate,NADH:oxygen oxidoreductase (2,3-hydroxylating) | H(+) + NADH(2-) + dioxygen + (2E)-3-phenylprop-2-enoate ⇌ (2E)-3-(cis-5,6-dihydroxycyclohexa-1,3-dien-1-yl)prop-2-enoate + NAD(+) | intracellular | 1.14.12.19 | TIIST44_00735 | -
3-phenylpropanoate,NADH:oxygen oxidoreductase (2,3-hydroxylating) | H(+) + NADH(2-) + 3-phenylpropionate + dioxygen ⇌ 3-(cis-5,6-dihydroxycyclohexa-1,3-dienyl)propanoate + NAD(+) | intracellular | 1.14.12.19 | TIIST44_00735 | -
phenylpropanoate:NAD+ delta2-oxidoreductase | H(+) + NADH(2-) + (2E)-3-phenylprop-2-enoate ⇌ 3-phenylpropionate + NAD(+) | intracellular | 1.3.1.31 | TIIST44_00710 | -
L-Phenylalanine:oxygen oxidoreductase (deaminating) | H2O + dioxygen + L-phenylalanine ⇌ NH4(+) + keto-phenylpyruvate + hydrogen peroxide | intracellular | 1.4.3.2 | TIIST44_08870 | -
L-Phenylalanine:2-oxoglutarate aminotransferase | 2-oxoglutarate + L-phenylalanine ⇌ keto-phenylpyruvate + L-glutamate | intracellular | 2.6.1.1, 2.6.1.24, 2.6.1.42, 2.6.1.5, 2.6.1.57, 2.6.1.58, 2.6.1.60, 2.6.1.7, 2.6.1.9 | TIIST44_08870 | -
L-phenylalanine:pyruvate aminotransferase | pyruvate + L-phenylalanine ⇌ keto-phenylpyruvate + L-alanine zwitterion | intracellular | 2.6.1.58 | TIIST44_08870 | -
(3S)-3-hydroxyacyl-CoA hydro-lyase | H2O + 2,3-didehydroadipoyl-CoA ⇌ 3-hydroxyadipyl-CoA | intracellular | 4.2.1.17 | TIIST44_02280 | -

Subsystem: Phenylalanine metabolism